# Metabolic pathways - Acidithiobacillus thiooxidans (part 5 of 6)
KEGG pathway atx01100
Organism: Acidithiobacillus thiooxidans (Prokaryotes > Bacteria > other Pseudomonadota > Acidithiobacillus)
Genes are placed on KEGG's reference pathway by orthology. The organism may not use every step.

Further reactions:
  8-Amino-7-(carboxyamino)nonanoate <=> Dethiobiotin. 8-Amino-7-(carboxyamino)nonanoate + ATP <=> Dethiobiotin + ADP + Orthophosphate (R12934, EC 6.3.3.3). Catalysed by dethiobiotin synthetase: bioD.
  CDP-4-dehydro-6-deoxy-D-glucose <=> CDP-4-dehydro-3,6-dideoxy-D-glucose. CDP-4-dehydro-3,6-dideoxy-D-glucose + NAD+ + H2O <=> CDP-4-dehydro-6-deoxy-D-glucose + NADH + H+ (R03391, EC 1.17.1.1). Catalysed by CDP-4-dehydro-6-deoxyglucose reductase, E3: ascD (GCD22_00340), xylA (GCD22_01562), mimB (GCD22_02682), mimB (GCD22_02895).
  CDP-4-dehydro-6-deoxy-D-glucose <=> CDP-4-dehydro-3,6-dideoxy-D-glucose. CDP-4-dehydro-3,6-dideoxy-D-glucose + NADP+ + H2O <=> CDP-4-dehydro-6-deoxy-D-glucose + NADPH + H+ (R03392, EC 1.17.1.1). Catalysed by CDP-4-dehydro-6-deoxyglucose reductase, E3: ascD, xylA, mimB.
  S-Adenosyl-L-homocysteine <=> L-Homocysteine. S-Adenosyl-L-homocysteine + H2O <=> Adenosine + L-Homocysteine (R00192, EC 3.13.2.1). Catalysed by adenosylhomocysteinase: ahcY (GCD22_03217).
  1D-myo-Inositol 3-phosphate <=> myo-Inositol. 1D-myo-Inositol 3-phosphate + H2O <=> myo-Inositol + Orthophosphate (R01187, EC 3.1.3.25). Catalysed by myo-inositol-1(or 4)-monophosphatase: suhB (GCD22_02156), suhB (GCD22_03668).
  L-Arginine <=> Agmatine. L-Arginine <=> Agmatine + CO2 (R00566, EC 4.1.1.19). Catalysed by arginine decarboxylase: speA (GCD22_01365).
  Sulfate <=> Adenylyl sulfate. ATP + Sulfate <=> Diphosphate + Adenylyl sulfate (R00529, EC 2.7.7.4). Catalysed by sulfate adenylyltransferase: sat_cysC (GCD22_00907).
  UDP-alpha-D-galactose <=> UDP-glucose. UDP-glucose <=> UDP-alpha-D-galactose (R00291, EC 5.1.3.2). Catalysed by UDP-glucose 4-epimerase: GCD22_02996, galE (GCD22_03560).
  1-Acyl-sn-glycerol 3-phosphate <=> Phosphatidate. Phosphatidate + CoA <=> 1-Acyl-sn-glycerol 3-phosphate + Acyl-CoA (R02241, EC 2.3.1.51). Catalysed by 1-acyl-sn-glycerol-3-phosphate acyltransferase: lpat1 (GCD22_03188), GCD22_03748.
  (S)-1-Pyrroline-5-carboxylate <=> L-Proline. L-Proline + NAD+ <=> (S)-1-Pyrroline-5-carboxylate + NADH + H+ (R01248, EC 1.5.1.2). Catalysed by pyrroline-5-carboxylate reductase: proC.
  Sedoheptulose 7-phosphate <=> D-glycero-alpha-D-manno-Heptose 7-phosphate (R09769, EC 5.3.1.28). Catalysed by D-sedoheptulose 7-phosphate isomerase: gmhA.
  3-Phosphonooxypyruvate <=> O-Phospho-L-serine. O-Phospho-L-serine + 2-Oxoglutarate <=> 3-Phosphonooxypyruvate + L-Glutamate (R04173, EC 2.6.1.52). Catalysed by phosphoserine aminotransferase: serC.
  Prephenate <=> Phenylpyruvate. Prephenate <=> Phenylpyruvate + H2O + CO2 (R01373, EC 4.2.1.51). Catalysed by chorismate mutase / prephenate dehydratase: pheA.
  Phenylpyruvate <=> L-Phenylalanine. L-Phenylalanine + 2-Oxoglutarate <=> Phenylpyruvate + L-Glutamate (R00694, EC 2.6.1.1, 2.6.1.9). Catalysed by aspartate aminotransferase: aspC; histidinol-phosphate aminotransferase: hisC1, hisC2.
  L-Glutamate <=> 4-Aminobutanoate. L-Glutamate <=> 4-Aminobutanoate + CO2 (R00261, EC 4.1.1.15). Catalysed by glutamate decarboxylase: gadA.
  alpha-D-Glucose 6-phosphate <=> D-Glucose 1-phosphate. D-Glucose 1-phosphate <=> alpha-D-Glucose 6-phosphate (R00959, EC 5.4.2.2). Catalysed by phosphoglucomutase: pgm.
  L-Arogenate <=> L-Phenylalanine. L-Arogenate <=> L-Phenylalanine + H2O + CO2 (R00691, EC 4.2.1.51). Catalysed by chorismate mutase / prephenate dehydratase: pheA.
  N-Acylsphingosine <=> Glucosylceramide. UDP-glucose + N-Acylsphingosine <=> UDP + Glucosylceramide (R01497, EC 2.4.1.80). Catalysed by ceramide glucosyltransferase: ugcg (GCD22_00871).
  Hexadecanoic acid <=> Palmitoyl-CoA. ATP + Hexadecanoic acid + CoA <=> AMP + Palmitoyl-CoA + Diphosphate (R01280, EC 6.2.1.3). Catalysed by long-chain-fatty-acid---CoA ligase: fadD15 (GCD22_00310).
  Ubiquinone + NADH + H+ => Ubiquinol + NAD+. Ubiquinone + NADH + H+ + 4 H+ <=> Ubiquinol + NAD+ + 4 H+ (R11945, EC 7.1.1.2). Catalysed by NADH-quinone oxidoreductase subunit A: nuoA (GCD22_00138), nuoA (GCD22_00569); NADH-quinone oxidoreductase subunit B: nuoB (GCD22_00139), nuoB2 (GCD22_00570); NADH-quinone oxidoreductase subunit C: nuoC (GCD22_00571); NADH-quinone oxidoreductase subunit D: nuoD (GCD22_00572); NADH-quinone oxidoreductase subunit E: nuoE (GCD22_00141), ndufv2 (GCD22_00573); NADH-quinone oxidoreductase subunit F: nuoF (GCD22_00142), nuoF2 (GCD22_00574); NADH-quinone oxidoreductase subunit G: GCD22_00143, ndufs1 (GCD22_00575); NADH-quinone oxidoreductase subunit H: nuoH1 (GCD22_00144), nuoH2 (GCD22_00576); NADH-quinone oxidoreductase subunit I: nuoI (GCD22_00145), nuoI (GCD22_00577); NADH-quinone oxidoreductase subunit J: GCD22_00146, nuoJ (GCD22_00578); NADH-quinone oxidoreductase subunit K: nuoK (GCD22_00148), nuoK (GCD22_00579); NADH-quinone oxidoreductase subunit L: nuoL (GCD22_00149), nuoL (GCD22_00580); NADH-quinone oxidoreductase subunit M: nqo13 (GCD22_00150), nuoM (GCD22_00581); NADH-quinone oxidoreductase subunit N: nuoN (GCD22_00151), nuoN (GCD22_00582).
  D-Ribose 5-phosphate <=> 5-Phospho-alpha-D-ribose 1-diphosphate. ATP + D-Ribose 5-phosphate <=> AMP + 5-Phospho-alpha-D-ribose 1-diphosphate (R01049, EC 2.7.6.1). Catalysed by ribose-phosphate pyrophosphokinase: prs (GCD22_03377).
  Thiosulfate <=> Sulfate. Thiosulfate + 5 H2O + 8 Ferricytochrome c <=> 2 Sulfate + 8 Ferrocytochrome c + 10 H+ (R10151). Catalysed by L-cysteine S-thiosulfotransferase: soxA (GCD22_00901), soxA (GCD22_03166); L-cysteine S-thiosulfotransferase: GCD22_00900, GCD22_03163; S-sulfosulfanyl-L-cysteine sulfohydrolase: mggB (GCD22_00897), nutA (GCD22_03168); sulfur-oxidizing protein SoxY: GCD22_00895, GCD22_03164; sulfur-oxidizing protein SoxZ: GCD22_00896, GCD22_03165.
  2-Oxoadipate <=> Glutaryl-CoA. 2-Oxoadipate + CoA + NAD+ <=> Glutaryl-CoA + CO2 + NADH + H+ (R01933, EC 1.2.1.-). Catalysed by dihydrolipoyl dehydrogenase: pdhD, gor, acoL.
  Presqualene diphosphate <=> 4,4'-Diapophytoene. Presqualene diphosphate <=> 4,4'-Diapophytoene + Diphosphate (R09793, EC 2.5.1.96). Catalysed by 4,4'-diapophytoene synthase: erg9.
  Malonyl-[acyl-carrier protein] + Hexadecanoyl-[acp] <=> 3-Oxostearoyl-[acp]. Hexadecanoyl-[acp] + Malonyl-[acyl-carrier protein] <=> 3-Oxostearoyl-[acp] + Acyl-carrier protein + CO2 (R07762, EC 2.3.1.179, 2.3.1.41). Catalysed by 3-oxoacyl-[acyl-carrier-protein] synthase I: fabF; 3-oxoacyl-[acyl-carrier-protein] synthase II: fabF.
  3-Oxostearoyl-[acp] <=> (3R)-3-Hydroxyoctadecanoyl-[acyl-carrier protein]. 3-Oxostearoyl-[acp] + NADPH + H+ <=> (3R)-3-Hydroxyoctadecanoyl-[acyl-carrier protein] + NADP+ (R07763, EC 1.1.1.100). Catalysed by 3-oxoacyl-[acyl-carrier protein] reductase: fabG.
  (3R)-3-Hydroxyoctadecanoyl-[acyl-carrier protein] <=> (2E)-Octadecenoyl-[acp]. (3R)-3-Hydroxyoctadecanoyl-[acyl-carrier protein] <=> (2E)-Octadecenoyl-[acp] + H2O (R07764, EC 2.3.1.-, 4.2.1.-). Catalysed by 3-hydroxyacyl-[acyl-carrier-protein] dehydratase: fabZ.
  (2E)-Octadecenoyl-[acp] <=> Octadecanoyl-[acyl-carrier protein]. (2E)-Octadecenoyl-[acp] + NADH + H+ <=> Octadecanoyl-[acyl-carrier protein] + NAD+ (R07765, EC 1.3.1.9). Catalysed by enoyl-[acyl-carrier protein] reductase I: fabI.
  Octanoic acid <=> [Lipoyl-carrier protein E2]-N6-octanoyl-L-lysine. ATP + Octanoic acid + Lipoyl-carrier protein E2 <=> [Lipoyl-carrier protein E2]-N6-octanoyl-L-lysine + AMP + Diphosphate (R12429, EC 6.3.1.20). Catalysed by lipoate---protein ligase: lipM (GCD22_03140).
  Retinol <=> Retinal. Retinol + NAD+ <=> Retinal + NADH + H+ (R02124, EC 1.1.1.1). Catalysed by S-(hydroxymethyl)glutathione dehydrogenase / alcohol dehydrogenase: adhI (GCD22_03728).
  CoA <=> Acyl-carrier protein. CoA + Apo-[acyl-carrier protein] <=> Adenosine 3',5'-bisphosphate + Acyl-carrier protein (R01625, EC 2.7.8.7). Catalysed by holo-[acyl-carrier protein] synthase: acpS (GCD22_01047).
  L-Glutamate <=> L-Glutamine. L-Glutamine + H2O <=> L-Glutamate + Ammonia (R00256, EC 6.3.5.5). Catalysed by carbamoyl-phosphate synthase large subunit: carB; carbamoyl-phosphate synthase small subunit: carA.
  L-Glutamate <=> D-Glutamate (R00260, EC 5.1.1.3). Catalysed by glutamate racemase: murI (GCD22_03422).
  2-Oxoglutarate <=> L-Glutamate. 2 L-Glutamate + NADP+ <=> L-Glutamine + 2-Oxoglutarate + NADPH + H+ (R00114, EC 1.4.1.13). Catalysed by glutamate synthase (NADPH) large chain: gltB; glutamate synthase (NADPH) small chain: gltD.
  L-Glutamate <=> (S)-1-Pyrroline-5-carboxylate. (S)-1-Pyrroline-5-carboxylate + NAD+ + 2 H2O <=> L-Glutamate + NADH + H+ (R00707, EC 1.2.1.88). Catalysed by RHH-type transcriptional regulator, proline utilization regulon repressor / proline dehydrogenase / delta 1-pyrroline-5-carboxylate dehydrogenase: putA.
  (4R)-4-Hydroxy-2-oxoglutarate <=> L-erythro-4-Hydroxyglutamate. L-erythro-4-Hydroxyglutamate + 2-Oxoglutarate <=> (4R)-4-Hydroxy-2-oxoglutarate + L-Glutamate (R05052, EC 2.6.1.1). Catalysed by aspartate aminotransferase: aspC.
  L-erythro-4-Hydroxyglutamate <=> L-1-Pyrroline-3-hydroxy-5-carboxylate. L-1-Pyrroline-3-hydroxy-5-carboxylate + NAD+ + 2 H2O <=> L-erythro-4-Hydroxyglutamate + NADH + H+ (R04444, EC 1.2.1.88). Catalysed by RHH-type transcriptional regulator, proline utilization regulon repressor / proline dehydrogenase / delta 1-pyrroline-5-carboxylate dehydrogenase: putA.
  L-erythro-4-Hydroxyglutamate <=> L-1-Pyrroline-3-hydroxy-5-carboxylate. L-1-Pyrroline-3-hydroxy-5-carboxylate + NADP+ + 2 H2O <=> L-erythro-4-Hydroxyglutamate + NADPH + H+ (R04445, EC 1.2.1.88). Catalysed by RHH-type transcriptional regulator, proline utilization regulon repressor / proline dehydrogenase / delta 1-pyrroline-5-carboxylate dehydrogenase: putA.
  L-erythro-4-Hydroxyglutamate <=> L-4-Hydroxyglutamate semialdehyde. L-erythro-4-Hydroxyglutamate + NADH + H+ <=> L-4-Hydroxyglutamate semialdehyde + NAD+ + H2O (R05051, EC 1.2.1.88). Catalysed by RHH-type transcriptional regulator, proline utilization regulon repressor / proline dehydrogenase / delta 1-pyrroline-5-carboxylate dehydrogenase: putA.
  Glyoxylate <=> Glycolate. Glycolate + Acceptor <=> Glyoxylate + Reduced acceptor (R00476, EC 1.1.99.14). Catalysed by glycolate dehydrogenase FAD-linked subunit: glcD; glycolate dehydrogenase FAD-binding subunit: glcE; glycolate dehydrogenase iron-sulfur subunit: glcF.
  Acetate <=> Acetyl adenylate. ATP + Acetate <=> Diphosphate + Acetyl adenylate (R00316, EC 6.2.1.1). Catalysed by acetyl-CoA synthetase: acsA.
  Acetyl adenylate <=> Acetyl-CoA. Acetyl adenylate + CoA <=> AMP + Acetyl-CoA (R00236, EC 6.2.1.1). Catalysed by acetyl-CoA synthetase: acsA.
  Methylphosphonate <=> alpha-D-Ribose 1-methylphosphonate 5-triphosphate. ATP + Methylphosphonate <=> alpha-D-Ribose 1-methylphosphonate 5-triphosphate + Adenine (R10185, EC 2.7.8.37). Catalysed by alpha-D-ribose 1-methylphosphonate 5-triphosphate synthase subunit PhnL: phnL (GCD22_01324); alpha-D-ribose 1-methylphosphonate 5-triphosphate synthase subunit PhnI: phnI (GCD22_01327); alpha-D-ribose 1-methylphosphonate 5-triphosphate synthase subunit PhnH: phnH (GCD22_01328); alpha-D-ribose 1-methylphosphonate 5-triphosphate synthase subunit PhnG: phnG (GCD22_01329).
  alpha-D-Ribose 1-methylphosphonate 5-triphosphate <=> alpha-D-Ribose 1-methylphosphonate 5-phosphate. alpha-D-Ribose 1-methylphosphonate 5-triphosphate + H2O <=> alpha-D-Ribose 1-methylphosphonate 5-phosphate + Diphosphate (R10186, EC 3.6.1.63). Catalysed by alpha-D-ribose 1-methylphosphonate 5-triphosphate diphosphatase: phnM (GCD22_01323).
  alpha-D-Ribose 1-methylphosphonate 5-phosphate <=> alpha-D-Ribose 1,2-cyclic phosphate 5-phosphate. alpha-D-Ribose 1-methylphosphonate 5-phosphate + S-Adenosyl-L-methionine + Reduced acceptor <=> alpha-D-Ribose 1,2-cyclic phosphate 5-phosphate + Methane + L-Methionine + 5'-Deoxyadenosine + Acceptor (R10204, EC 4.7.1.1). Catalysed by alpha-D-ribose 1-methylphosphonate 5-phosphate C-P lyase: phnJ (GCD22_01326).
  alpha-D-Ribose 1,2-cyclic phosphate 5-phosphate <=> D-Ribose 1,5-bisphosphate. alpha-D-Ribose 1,2-cyclic phosphate 5-phosphate + H2O <=> D-Ribose 1,5-bisphosphate (R10205, EC 3.1.4.55). Catalysed by phosphoribosyl 1,2-cyclic phosphate phosphodiesterase: lipB (GCD22_01028).
  D-Ribose 1,5-bisphosphate <=> 5-Phospho-alpha-D-ribose 1-diphosphate. D-Ribose 1,5-bisphosphate + ATP <=> 5-Phospho-alpha-D-ribose 1-diphosphate + ADP (R06836, EC 2.7.4.23). Catalysed by ribose 1,5-bisphosphokinase: phnN (GCD22_01321).
  Pyruvate <=> Acetyl-CoA. Pyruvate + CoA + NAD+ <=> Acetyl-CoA + CO2 + NADH + H+ (R00209, EC 1.2.1.104). Catalysed by pyruvate dehydrogenase E1 component subunit alpha: pdhA (GCD22_00164), pdhA (GCD22_02074); pyruvate dehydrogenase E1 component subunit beta: pdhB (GCD22_00165), pdhB (GCD22_02075); dihydrolipoyl dehydrogenase: pdhD, gor, acoL; pyruvate dehydrogenase E2 component (dihydrolipoyllysine-residue acetyltransferase): lta2 (GCD22_02076).
  Pyruvate <=> L-Cysteine. L-Cysteine + H2O <=> Hydrogen sulfide + Pyruvate + Ammonia (R00782, EC 4.4.1.13). Catalysed by cysteine-S-conjugate beta-lyase: patB.
  L-Cystine <=> Thiocysteine. L-Cystine + H2O <=> Pyruvate + Ammonia + Thiocysteine (R02408, EC 4.4.1.13). Catalysed by cysteine-S-conjugate beta-lyase: patB.
  L-Cysteate <=> 3-Sulfopyruvate. L-Cysteate + 2-Oxoglutarate <=> 3-Sulfopyruvate + L-Glutamate (R02433, EC 2.6.1.1). Catalysed by aspartate aminotransferase: aspC.
  D-Alanine <=> D-Alanyl-D-alanine. ATP + 2 D-Alanine <=> ADP + Orthophosphate + D-Alanyl-D-alanine (R01150, EC 6.3.2.4). Catalysed by D-alanine-D-alanine ligase: ddl (GCD22_00295).
  3-Sulfinylpyruvate <=> 3-Sulfino-L-alanine. 3-Sulfino-L-alanine + 2-Oxoglutarate <=> 3-Sulfinylpyruvate + L-Glutamate (R02619, EC 2.6.1.1). Catalysed by aspartate aminotransferase: aspC.
  L-Cysteine + [Enzyme]-cysteine <=> [Enzyme]-S-sulfanylcysteine. [Enzyme]-cysteine + L-Cysteine <=> [Enzyme]-S-sulfanylcysteine + L-Alanine (R07460, EC 2.8.1.7). Catalysed by cysteine desulfurase: iscS (GCD22_02152).
  3-Sulfino-L-alanine <=> Hypotaurine. 3-Sulfino-L-alanine <=> Hypotaurine + CO2 (R02466, EC 4.1.1.15). Catalysed by glutamate decarboxylase: gadA.
  Taurine <=> L-Cysteate. L-Cysteate <=> Taurine + CO2 (R01682, EC 4.1.1.15). Catalysed by glutamate decarboxylase: gadA.
  Mercaptopyruvate <=> L-Cysteine. L-Cysteine + 2-Oxoglutarate <=> Mercaptopyruvate + Glutamate (R00896, EC 2.6.1.1). Catalysed by aspartate aminotransferase: aspC.
  Phosphoenolpyruvate <=> Pyruvate. Nucleoside triphosphate + Pyruvate <=> NDP + Phosphoenolpyruvate (R02320, EC 2.7.1.40). Catalysed by pyruvate kinase: pki, pykA.
  Oxaloacetate <=> L-Aspartate. L-Aspartate + H2O + Oxygen <=> Oxaloacetate + Ammonia + Hydrogen peroxide (R00357, EC 1.4.3.16). Catalysed by L-aspartate oxidase: nadB1.
  2-Oxoglutarate <=> Succinyl-CoA. 2-Oxoglutarate + CoA + NAD+ <=> Succinyl-CoA + CO2 + NADH + H+ (R08549, EC 1.2.1.105). Catalysed by dihydrolipoyl dehydrogenase: pdhD, gor, acoL.
  5'-Methylthioadenosine <=> 5'-S-Methyl-5'-thioinosine. 5'-Methylthioadenosine + H2O <=> 5'-S-Methyl-5'-thioinosine + Ammonia (R09660, EC 3.5.4.31). Catalysed by 5-methylthioadenosine/S-adenosylhomocysteine deaminase: mtaD (GCD22_02406).
  Itaconate <=> Itaconyl-CoA. ATP + Itaconate + CoA <=> ADP + Orthophosphate + Itaconyl-CoA (R02404, EC 6.2.1.5). Catalysed by succinyl-CoA synthetase alpha subunit: sucD; succinyl-CoA synthetase beta subunit: sucC.
  D-Ribulose 5-phosphate <=> D-Ribulose. ATP + D-Ribulose <=> ADP + D-Ribulose 5-phosphate (R01526, EC 2.7.1.47). Catalysed by D-ribulokinase: xk1 (GCD22_01347).
  GTP <=> Guanosine 3'-diphosphate 5'-triphosphate. ATP + GTP <=> AMP + Guanosine 3'-diphosphate 5'-triphosphate (R00429, EC 2.7.6.5). Catalysed by GTP diphosphokinase / guanosine-3',5'-bis(diphosphate) 3'-diphosphatase: spoT (GCD22_02774).
  Guanosine 3'-diphosphate 5'-triphosphate <=> Guanosine 3',5'-bis(diphosphate). Guanosine 3'-diphosphate 5'-triphosphate + H2O <=> Guanosine 3',5'-bis(diphosphate) + Orthophosphate (R03409, EC 3.6.1.11, 3.6.1.40). Catalysed by exopolyphosphatase / guanosine-5'-triphosphate,3'-diphosphate pyrophosphatase: ppx (GCD22_02138).
  Guanosine 3',5'-bis(diphosphate) <=> GDP. Guanosine 3',5'-bis(diphosphate) + H2O <=> GDP + Diphosphate (R00336, EC 3.1.7.2). Catalysed by GTP diphosphokinase / guanosine-3',5'-bis(diphosphate) 3'-diphosphatase: spoT.
  GDP <=> GTP. GTP + Pyruvate <=> GDP + Phosphoenolpyruvate (R00430, EC 2.7.1.40). Catalysed by pyruvate kinase: pki, pykA.
  Guanine <=> GMP. GMP + Diphosphate <=> Guanine + 5-Phospho-alpha-D-ribose 1-diphosphate (R01229, EC 2.4.2.8). Catalysed by hypoxanthine phosphoribosyltransferase: hpt (GCD22_00447).
  Xanthine <=> Xanthosine 5'-phosphate. Xanthosine 5'-phosphate + Diphosphate <=> Xanthine + 5-Phospho-alpha-D-ribose 1-diphosphate (R02142, EC 2.4.2.8). Catalysed by hypoxanthine phosphoribosyltransferase: hpt.
  Xanthosine 5'-phosphate <=> Xanthosine. Xanthosine 5'-phosphate + H2O <=> Xanthosine + Orthophosphate (R02719, EC 3.1.3.5). Catalysed by 5'-nucleotidase: GCD22_01611; 5'/3'-nucleotidase: surE.
  dGTP <=> dGMP. dGTP + H2O <=> dGMP + Diphosphate (R01855, EC 3.6.1.-). Catalysed by XTP/dITP diphosphohydrolase: rdgB (GCD22_00970).
  Deoxyguanosine <=> dGMP. dGMP + H2O <=> Deoxyguanosine + Orthophosphate (R01968, EC 3.1.3.5). Catalysed by 5'-nucleotidase: GCD22_01611; 5'/3'-nucleotidase: surE.
  Folinic acid <=> 5,10-Methenyltetrahydrofolate. ATP + Folinic acid + H+ <=> ADP + Orthophosphate + 5,10-Methenyltetrahydrofolate (R02301, EC 6.3.3.2). Catalysed by 5-formyltetrahydrofolate cyclo-ligase: busg_396 (GCD22_00834).
  Tetrahydrofolate <=> 10-Formyltetrahydrofolate. L-Methionyl-tRNA + 10-Formyltetrahydrofolate <=> Tetrahydrofolate + N-Formylmethionyl-tRNA (R03940, EC 2.1.2.9). Catalysed by methionyl-tRNA formyltransferase: fmt (GCD22_00017).
  Tetrahydrofolate <=> 5,10-Methenyltetrahydrofolate. 5'-Phosphoribosylglycinamide + 5,10-Methenyltetrahydrofolate + H2O <=> 5'-Phosphoribosyl-N-formylglycinamide + Tetrahydrofolate (R04326, EC 2.1.2.2). Catalysed by phosphoribosylglycinamide formyltransferase 1: purN.
  P1,P4-Bis(5'-adenosyl)tetraphosphate <=> ADP. P1,P4-Bis(5'-adenosyl)tetraphosphate + H2O <=> 2 ADP (R00125, EC 3.6.1.41). Catalysed by bis(5'-nucleosyl)-tetraphosphatase (symmetrical): apaH (GCD22_02214).
  AMP <=> Adenosine. ATP + Adenosine <=> ADP + AMP (R00185, EC 2.7.1.20). Catalysed by adenosine kinase: adoK (GCD22_03221).
  Adenosine <=> Adenine. Adenosine + Orthophosphate <=> Adenine + alpha-D-Ribose 1-phosphate (R01561, EC 2.4.2.1). Catalysed by purine-nucleoside/S-methyl-5'-thioadenosine phosphorylase / adenosine deaminase: GCD22_00524.
  AMP <=> Adenine. AMP + Diphosphate <=> Adenine + 5-Phospho-alpha-D-ribose 1-diphosphate (R00190, EC 2.4.2.7). Catalysed by adenine phosphoribosyltransferase: hpt (GCD22_00908).
  dATP <=> dADP. dATP + Pyruvate <=> dADP + Phosphoenolpyruvate (R01138, EC 2.7.1.40). Catalysed by pyruvate kinase: pki, pykA.
  dADP <=> dAMP. ATP + dAMP <=> ADP + dADP (R01547, EC 2.7.4.3). Catalysed by adenylate kinase: adk.
  dAMP <=> Deoxyadenosine. dAMP + H2O <=> Deoxyadenosine + Orthophosphate (R02088, EC 3.1.3.5). Catalysed by 5'-nucleotidase: GCD22_01611; 5'/3'-nucleotidase: surE.
  S-Sulfanylglutathione <=> Sulfite. S-Sulfanylglutathione + Oxygen + H2O <=> Glutathione + Sulfite (R08678, EC 1.13.11.18). Catalysed by sulfur dioxygenase: ethe1 (GCD22_01295).
  Sulfite <=> Sulfate. Sulfite + Quinone + H2O <=> Sulfate + Hydroquinone (R11487, EC 1.8.5.6). Catalysed by sulfite dehydrogenase (quinone) subunit SoeA: soeA (GCD22_01490), soeA (GCD22_03157); sulfite dehydrogenase (quinone) subunit SoeB: soeB (GCD22_01489), soeB (GCD22_03156); sulfite dehydrogenase (quinone) subunit SoeC: soeC (GCD22_01488), soeC (GCD22_03155).
  1-(5'-Phosphoribosyl)-5-amino-4-imidazolecarboxamide <=> 5-Amino-4-imidazolecarboxyamide. 1-(5'-Phosphoribosyl)-5-amino-4-imidazolecarboxamide + Diphosphate <=> 5-Amino-4-imidazolecarboxyamide + 5-Phospho-alpha-D-ribose 1-diphosphate (R04378, EC 2.4.2.7). Catalysed by adenine phosphoribosyltransferase: hpt.
  IMP <=> Hypoxanthine. IMP + Diphosphate <=> Hypoxanthine + 5-Phospho-alpha-D-ribose 1-diphosphate (R01132, EC 2.4.2.8). Catalysed by hypoxanthine phosphoribosyltransferase: hpt.
  Dimethylallyl diphosphate <=> tRNA containing 6-isopentenyladenosine. Dimethylallyl diphosphate + tRNA adenine <=> Diphosphate + tRNA containing 6-isopentenyladenosine (R01122, EC 2.5.1.75). Catalysed by tRNA dimethylallyltransferase: miaA (GCD22_01121).
  D-Fructose <=> D-Fructose 6-phosphate. ATP + D-Fructose <=> ADP + D-Fructose 6-phosphate (R00760, EC 2.7.1.4). Catalysed by fructokinase: iolC (GCD22_01373).
  D-Fructose 1-phosphate <=> Glycerone phosphate. D-Fructose 1-phosphate <=> Glycerone phosphate + D-Glyceraldehyde (R02568, EC 4.1.2.13). Catalysed by fructose-bisphosphate aldolase, class II: fba.
  D-Mannose <=> D-Mannose 6-phosphate. Protein N(pi)-phospho-L-histidine + D-Mannose <=> Protein histidine + D-Mannose 6-phosphate (R02630, EC 2.7.1.191). Catalysed by mannose PTS system EIIA component: GCD22_00212.
  beta-D-Glucose <=> beta-D-Glucose 6-phosphate. ATP + beta-D-Glucose <=> ADP + beta-D-Glucose 6-phosphate (R01600, EC 2.7.1.2). Catalysed by glucokinase: glcK.
  alpha-D-Glucose <=> Dextrin. Dextrin + H2O <=> D-Glucose + Dextrin (R01791, EC 3.2.1.3). Catalysed by glucoamylase: cga (GCD22_02303).
  CMP <=> Cytidine. CMP + H2O <=> Cytidine + Orthophosphate (R00511, EC 3.1.3.5). Catalysed by 5'-nucleotidase: GCD22_01611; 5'/3'-nucleotidase: surE.
  CDP <=> CMP. ATP + CMP <=> ADP + CDP (R00512, EC 2.7.4.25). Catalysed by CMP/dCMP kinase: cmk (GCD22_02429).
  dCTP <=> dUTP. dCTP + H2O <=> dUTP + Ammonia (R02325, EC 3.5.4.13). Catalysed by dCTP deaminase: dcd (GCD22_03295).
  dUDP <=> dUMP. ATP + dUMP <=> ADP + dUDP (R02098, EC 2.7.4.9). Catalysed by dTMP kinase: tmk.
  L-Serine <=> 5,10-Methylenetetrahydromethanopterin. L-Serine + 5,6,7,8-Tetrahydromethanopterin <=> 5,10-Methylenetetrahydromethanopterin + Glycine + H2O (R09099, EC 2.1.2.1). Catalysed by glycine hydroxymethyltransferase: glyA.
  N-Acetyl-D-glucosamine <=> N-Acetyl-alpha-D-glucosamine 1-phosphate. N-Acetyl-D-glucosamine + ATP <=> N-Acetyl-alpha-D-glucosamine 1-phosphate + ADP (R08968, EC 2.7.1.162, 2.7.1.-). Catalysed by N-acetylmuramate 1-kinase: amgK.
  Chitobiose <=> N-Acetyl-D-glucosamine. Chitobiose + H2O <=> 2 N-Acetyl-D-glucosamine (R00022, EC 3.2.1.52). Catalysed by beta-N-acetylhexosaminidase: nagZ (GCD22_03405).
  Uroporphyrinogen I <=> Coproporphyrinogen I. Uroporphyrinogen I <=> Coproporphyrinogen I + 4 CO2 (R04972, EC 4.1.1.37). Catalysed by uroporphyrinogen decarboxylase: hemE.
  Heme <=> Heme O. Heme + H2O + trans,trans-Farnesyl diphosphate <=> Heme O + Diphosphate (R07411, EC 2.5.1.141). Catalysed by heme o synthase: cyoE (GCD22_00804), cyoE (GCD22_00892).
  Hydroxyproline <=> L-1-Pyrroline-3-hydroxy-5-carboxylate. Hydroxyproline + NAD+ <=> L-1-Pyrroline-3-hydroxy-5-carboxylate + NADH + H+ (R03291, EC 1.5.1.2). Catalysed by pyrroline-5-carboxylate reductase: proC.
  Hydroxyproline <=> L-1-Pyrroline-3-hydroxy-5-carboxylate. Hydroxyproline + NADP+ <=> L-1-Pyrroline-3-hydroxy-5-carboxylate + NADPH + H+ (R03293, EC 1.5.1.2). Catalysed by pyrroline-5-carboxylate reductase: proC.
  alpha-D-Ribose 1-phosphate <=> D-Ribose 5-phosphate (R01057, EC 5.4.2.2). Catalysed by phosphoglucomutase: pgm.
  UMP <=> Uridine. UMP + H2O <=> Uridine + Orthophosphate (R00963, EC 3.1.3.5). Catalysed by 5'-nucleotidase: GCD22_01611; 5'/3'-nucleotidase: surE.
  UMP <=> Uracil. UMP + Diphosphate <=> Uracil + 5-Phospho-alpha-D-ribose 1-diphosphate (R00966, EC 2.4.2.9). Catalysed by pyrimidine operon attenuation protein / uracil phosphoribosyltransferase: pyrR (GCD22_00174).
  Thiamin diphosphate <=> Thiamin triphosphate. Thiamin diphosphate + ADP <=> Thiamin triphosphate + AMP (R11319, EC 2.7.4.3). Catalysed by adenylate kinase: adk.
  1-Phosphatidyl-D-myo-inositol <=> Inositol 1-phosphate. 1-Phosphatidyl-D-myo-inositol + H2O <=> Inositol 1-phosphate + 1,2-Diacyl-sn-glycerol (R03332, EC 3.1.4.3). Catalysed by phospholipase C: plcN (GCD22_01333), plcN (GCD22_03008).
  Inositol 1-phosphate <=> myo-Inositol. Inositol 1-phosphate + H2O <=> myo-Inositol + Orthophosphate (R01185, EC 3.1.3.25). Catalysed by myo-inositol-1(or 4)-monophosphatase: suhB.
  2-Polyprenyl-6-methoxyphenol <=> 2-Polyprenyl-6-methoxy-1,4-benzoquinone. 2-Polyprenyl-6-methoxyphenol + Oxygen <=> 2-Polyprenyl-6-methoxy-1,4-benzoquinone + H2O (R08773, EC 1.14.13.-). Catalysed by 2-octaprenyl-6-methoxyphenol hydroxylase: ubiH.
  2-Polyprenyl-6-methoxy-1,4-benzoquinone <=> 2-Polyprenyl-3-methyl-6-methoxy-1,4-benzoquinone. 2-Polyprenyl-6-methoxy-1,4-benzoquinone + S-Adenosyl-L-methionine <=> 2-Polyprenyl-3-methyl-6-methoxy-1,4-benzoquinone + S-Adenosyl-L-homocysteine (R08774). Catalysed by demethylmenaquinone methyltransferase / 2-methoxy-6-polyprenyl-1,4-benzoquinol methylase: ubiE.
  2-Polyprenyl-3-methyl-6-methoxy-1,4-benzoquinone <=> 2-Polyprenyl-3-methyl-5-hydroxy-6-methoxy-1,4-benzoquinone. 2-Polyprenyl-3-methyl-6-methoxy-1,4-benzoquinone + Reduced acceptor + Oxygen <=> 2-Polyprenyl-3-methyl-5-hydroxy-6-methoxy-1,4-benzoquinone + Acceptor + H2O (R08775, EC 1.14.13.-). Catalysed by 3-demethoxyubiquinol 3-hydroxylase: coq7.
  Links Ubiquinol and Ubiquinone. 2 Ubiquinol + Oxygen + 4 H+ <=> 2 Ubiquinone + 2 H2O + 4 H+ (R11325, EC 7.1.1.7). Catalysed by cytochrome bd ubiquinol oxidase subunit I: appC (GCD22_01294), cydA (GCD22_01468), cydA (GCD22_02067), cydA (GCD22_02091), cydA (GCD22_02349), cydA (GCD22_02658), cydA (GCD22_03522), cydA (GCD22_03587); cytochrome bd ubiquinol oxidase subunit II: cydB (GCD22_01469), cydB (GCD22_02066), cydB (GCD22_02092), cydB (GCD22_02350), cydB (GCD22_02657), cydB (GCD22_03523), cydB (GCD22_03588).
  Links Ubiquinol and Ubiquinone. 2 Ubiquinol + Oxygen + 8 H+ <=> 2 Ubiquinone + 2 H2O + 8 H+ (R11335, EC 7.1.1.3). Catalysed by cytochrome o ubiquinol oxidase subunit II: cyoA (GCD22_00799), cyoA (GCD22_00887); cytochrome o ubiquinol oxidase subunit I: cyoB (GCD22_00800), cyoB (GCD22_00888).
  meso-2,6-Diaminoheptanedioate <=> UDP-N-acetylmuramoyl-L-alanyl-gamma-D-glutamyl-meso-2,6-diaminopimelate. ATP + UDP-N-acetylmuramoyl-L-alanyl-D-glutamate + meso-2,6-Diaminoheptanedioate <=> ADP + Orthophosphate + UDP-N-acetylmuramoyl-L-alanyl-gamma-D-glutamyl-meso-2,6-diaminopimelate (R02788, EC 6.3.2.13). Catalysed by UDP-N-acetylmuramoyl-L-alanyl-D-glutamate--2,6-diaminopimelate ligase: murE (GCD22_00303).
  UDP-N-acetylmuramoyl-L-alanyl-gamma-D-glutamyl-meso-2,6-diaminopimelate <=> UDP-N-acetylmuramoyl-L-alanyl-D-glutamyl-6-carboxy-L-lysyl-D-alanyl-D-alanine. ATP + UDP-N-acetylmuramoyl-L-alanyl-gamma-D-glutamyl-meso-2,6-diaminopimelate + D-Alanyl-D-alanine <=> ADP + Orthophosphate + UDP-N-acetylmuramoyl-L-alanyl-D-glutamyl-6-carboxy-L-lysyl-D-alanyl-D-alanine (R04617, EC 6.3.2.10). Catalysed by UDP-N-acetylmuramoyl-tripeptide--D-alanyl-D-alanine ligase: murF (GCD22_00302).
